One subsystem of Path2Models BMID000000141318, a genome-scale metabolic model of Rickettsia prowazekii str. BuV67-CWPP: 10 reactions and 5 genes.
The model assigns no subsystems; reactions are grouped by the KEGG pathway of their KEGG reaction, so a group may be only a fragment of its pathway. Arrows are two-way because the pipeline did not curate directions.

reaction | equation | compartment | EC | gene rule | PMID
Biotinyl-5'-AMP:apo-[carboxylase] ligase (AMP-forming) | H(+) + AMP + Holo-[carboxylase] <-> biotinyl-5'-AMP + Apo-[carboxylase] | intracellular | 6.3.4.10, 6.3.4.11, 6.3.4.15, 6.3.4.9 | MA1_02555 | -
biotin:CoA ligase (AMP-forming) | H(+) + ATP + biotin <-> diphosphate(3-) + biotinyl-5'-AMP | intracellular | 6.2.1.11, 6.3.4.10, 6.3.4.11, 6.3.4.15, 6.3.4.9 | MA1_02555 | -
3-hydroxyglutaryl-[acp]-methyl-ester:NADP+ oxidoreductase | H(+) + NADPH + 3-Ketoglutaryl-[acp] methyl ester <-> NADP(+) + 3-Hydroxyglutaryl-[acp] methyl ester | intracellular | 1.1.1.100 | MA1_03690 | -
3-hydroxyglutaryl-[acp]-methyl-ester hydro-lyase | H2O + Enoylglutaryl-[acp] methyl ester <-> 3-Hydroxyglutaryl-[acp] methyl ester | intracellular | 4.2.1.59 | MA1_00035 | -
glutaryl-[acp]-methyl-ester:NADP+ oxidoreductase | H(+) + NADPH + Enoylglutaryl-[acp] methyl ester <-> NADP(+) + Glutaryl-[acp] methyl ester | intracellular | 1.3.1.10 | MA1_01775 | -
glutaryl-[acp]-methyl-ester:malonyl-[acyl-carrier protein] C-acyltransferase (decarboxylating) | CO(2) + holo-[acyl-carrier protein] + 3-Ketopimeloyl-[acp] methyl ester <-> carboxyacetyl-[acyl-carrier protein] + Glutaryl-[acp] methyl ester | intracellular | 2.3.1.179, 2.3.1.41 | MA1_03700 | -
malonyl-[acyl-carrier protein]-methyl-ester:malonyl-[acyl-carrier protein] C-acyltransferase | CO(2) + holo-[acyl-carrier protein] + 3-Ketoglutaryl-[acp] methyl ester <-> carboxyacetyl-[acyl-carrier protein] + Malonyl-[acp] methyl ester | intracellular | 2.3.1.179, 2.3.1.41 | MA1_03700 | -
3-hydroxypimeloyl-[acp]-methyl-ester:NADP+ oxidoreductase | H(+) + NADPH + 3-Ketopimeloyl-[acp] methyl ester <-> NADP(+) + 3-Hydroxypimeloyl-[acp] methyl ester | intracellular | 1.1.1.100 | MA1_03690 | -
3-hydroxypimeloyl-[acp]-methyl-ester hydro-lyase | H2O + Enoylpimeloyl-[acp] methyl ester <-> 3-Hydroxypimeloyl-[acp] methyl ester | intracellular | 4.2.1.59 | MA1_00035 | -
pimelyl-[acyl-carrier protein]-methyl-ester:NADP+ oxidoreductase | H(+) + NADPH + Enoylpimeloyl-[acp] methyl ester <-> Pimelyl-[acyl-carrier protein] methyl ester + NADP(+) | intracellular | 1.3.1.10 | MA1_01775 | -

Genes: MA1_02555, MA1_03690, MA1_00035, MA1_01775, MA1_03700

Subsystem: Biotin metabolism